Path2Models BMID000000140542: Biotin metabolism
Organism: Bacillus atrophaeus (strain 1942)
17 reactions and 20 genes.
The model assigns no subsystems; reactions are grouped by the KEGG pathway of their KEGG reaction, so a group may be only a fragment of its pathway. Arrows are two-way because the pipeline did not curate directions.

1. Biotinyl-5'-AMP:apo-[carboxylase] ligase (AMP-forming), EC 6.3.4.10, 6.3.4.11, 6.3.4.15, 6.3.4.9
   H(+) + AMP + Holo-[carboxylase] ⇌ biotinyl-5'-AMP + Apo-[carboxylase]  (intracellular)
   Genes: BATR1942_09085

2. biotin:CoA ligase (AMP-forming), EC 6.2.1.11, 6.3.4.10, 6.3.4.11, 6.3.4.15, 6.3.4.9
   H(+) + ATP + biotin ⇌ diphosphate(3-) + biotinyl-5'-AMP  (intracellular)
   Genes: BATR1942_09085

3. 6-Carboxyhyxanoate:CoA ligase (AMP-forming), EC 6.2.1.14
   diphosphate(3-) + AMP + pimeloyl-CoA(5-) ⇌ CoA + pimelate(2-) + ATP  (intracellular)
   Genes: BATR1942_12910 or MetaCyc_GHTA_2581_MONOMER

4. dethiobiotin:sulfur sulfurtransferase, EC 2.8.1.6
   2 H(+) + dethiobiotin(1-) + 2 S-adenosyl-L-methionine + 2 e(-) + a sulfur acceptor ⇌ biotin + 2 5'-deoxyadenosine + 2 L-methionine zwitterion  (intracellular)
   Genes: BATR1942_12890

5. 7,8-Diaminononanoate:carbon-dioxide cyclo-ligase, EC 6.3.3.3
   3 H(+) + dethiobiotin(1-) + ADP + phosphate ⇌ 7,8-diaminononanoate cation + CO(2) + ATP  (intracellular)
   Genes: BATR1942_12895 or MetaCyc_GHTA_2578_MONOMER

6. 6-Carboxyhexanoyl-CoA:L-alanine C-carboxyhexanoyltransferase (decarboxylating), EC 2.3.1.47
   H(+) + L-alanine zwitterion + pimeloyl-CoA(5-) ⇌ 8-amino-7-oxononanoic acid zwitterion + CoA + CO(2)  (intracellular)
   Genes: BATR1942_12900 or MetaCyc_GHTA_2579_MONOMER

7. S-Adenosyl-L-methionine:8-amino-7-oxononanoate aminotransferase, EC 2.6.1.62
   8-amino-7-oxononanoic acid zwitterion + S-adenosyl-L-methionine ⇌ 7,8-diaminononanoate cation + S-adenosyl-4-methylthio-2-oxobutanoate  (intracellular)
   Genes: BATR1942_12905 or MetaCyc_GHTA_2580_MONOMER

8. RXN-11484.c, EC 2.3.1.47
   8-amino-7-oxononanoic acid zwitterion + CO(2) + holo-[acyl-carrier protein] ⇌ Pimelyl-[acyl-carrier protein] + L-alanine zwitterion  (intracellular)
   Genes: BATR1942_12900

9. acyl-[acyl-carrier protein],reduced-flavodoxin:oxygen oxidoreductase (pimeloyl-[acyl-carrier protein] forming), EC 1.14.-.-
   acyl-[acyl-carrier protein] ⇌ Pimelyl-[acyl-carrier protein] + fatty acid anion  (intracellular)
   Genes: BATR1942_12885

10. glutaryl-[acp]-methyl-ester:malonyl-[acyl-carrier protein] C-acyltransferase (decarboxylating), EC 2.3.1.179, 2.3.1.41
   CO(2) + holo-[acyl-carrier protein] + 3-Ketopimeloyl-[acp] methyl ester ⇌ carboxyacetyl-[acyl-carrier protein] + Glutaryl-[acp] methyl ester  (intracellular)
   Genes: BATR1942_03300

11. glutaryl-[acp]-methyl-ester:NADP+ oxidoreductase, EC 1.3.1.10
   H(+) + NADPH + Enoylglutaryl-[acp] methyl ester ⇌ NADP(+) + Glutaryl-[acp] methyl ester  (intracellular)
   Genes: BATR1942_03505

12. 3-hydroxyglutaryl-[acp]-methyl-ester:NADP+ oxidoreductase, EC 1.1.1.100
   H(+) + NADPH + 3-Ketoglutaryl-[acp] methyl ester ⇌ NADP(+) + 3-Hydroxyglutaryl-[acp] methyl ester  (intracellular)
   Genes: BATR1942_05750 or BATR1942_06240 or BATR1942_08135 or BATR1942_12440 or BATR1942_17625

13. 3-hydroxyglutaryl-[acp]-methyl-ester hydro-lyase, EC 4.2.1.59
   H2O + Enoylglutaryl-[acp] methyl ester ⇌ 3-Hydroxyglutaryl-[acp] methyl ester  (intracellular)
   Genes: BATR1942_16105 or BATR1942_20720

14. 3-hydroxypimeloyl-[acp]-methyl-ester:NADP+ oxidoreductase, EC 1.1.1.100
   H(+) + NADPH + 3-Ketopimeloyl-[acp] methyl ester ⇌ NADP(+) + 3-Hydroxypimeloyl-[acp] methyl ester  (intracellular)
   Genes: BATR1942_05750 or BATR1942_06240 or BATR1942_08135 or BATR1942_12440 or BATR1942_17625

15. 3-hydroxypimeloyl-[acp]-methyl-ester hydro-lyase, EC 4.2.1.59
   H2O + Enoylpimeloyl-[acp] methyl ester ⇌ 3-Hydroxypimeloyl-[acp] methyl ester  (intracellular)
   Genes: BATR1942_16105 or BATR1942_20720

16. pimelyl-[acyl-carrier protein]-methyl-ester:NADP+ oxidoreductase, EC 1.3.1.10
   H(+) + NADPH + Enoylpimeloyl-[acp] methyl ester ⇌ Pimelyl-[acyl-carrier protein] methyl ester + NADP(+)  (intracellular)
   Genes: BATR1942_03505

17. malonyl-[acyl-carrier protein]-methyl-ester:malonyl-[acyl-carrier protein] C-acyltransferase, EC 2.3.1.179, 2.3.1.41
   CO(2) + holo-[acyl-carrier protein] + 3-Ketoglutaryl-[acp] methyl ester ⇌ carboxyacetyl-[acyl-carrier protein] + Malonyl-[acp] methyl ester  (intracellular)
   Genes: BATR1942_03300